YL44 (AGStecher/OMM12-Resource): stearate biosynthesis IV
Organism: Akkermansia muciniphila
70 reactions and 6 genes.

1. Butanoate:CoA ligase (AMP-forming) (rxn00873_c0), EC 6.2.1.3
   ATP + CoA + Butyrate -> PPi + H+ + AMP + Butyryl-CoA  (cytosol)

2. Palmitate:CoA ligase (AMP-forming) (rxn00947_c0), EC 6.2.1.3
   ATP + CoA + Palmitate -> PPi + H+ + AMP + Palmitoyl-CoA  (cytosol)

3. FACOAL140(ISO) (rxn05247_c0), EC 6.2.1.3
   ATP + CoA + fa1 -> PPi + AMP + fa1coa  (cytosol)

4. FACOAL150(anteiso) (rxn05248_c0), EC 6.2.1.3
   ATP + CoA + fa4 -> PPi + AMP + fa4coa  (cytosol)

5. FACOAL150(ISO) (rxn05249_c0), EC 6.2.1.3
   ATP + CoA + fa3 -> PPi + AMP + fa3coa  (cytosol)

6. FACOAL160(ISO) (rxn05250_c0), EC 6.2.1.3
   ATP + CoA + fa6 -> PPi + AMP + fa6coa  (cytosol)

7. FACOAL170(anteiso) (rxn05251_c0), EC 6.2.1.3
   ATP + CoA + fa12 -> PPi + AMP + fa12coa  (cytosol)

8. FACOAL170(ISO) (rxn05252_c0), EC 6.2.1.3
   ATP + CoA + fa11 -> PPi + AMP + fa11coa  (cytosol)

9. (3R)-3-Hydroxybutanoyl-[acyl-carrier-protein] hydro-lyase (rxn05329_c0), EC 4.2.1.59, 4.2.1.58, 4.2.1.60, 4.2.1.61
   (R)-3-Hydroxybutanoyl-[acyl-carrier protein] -> H2O + But-2-enoyl-[acyl-carrier protein]  (cytosol)
   Genes: QQR33999_1

10. 3-hydroxyacyl-[acyl-carrier-protein] dehydratase (n-C4:0) (rxn07981_c0), EC 4.2.1.59, 4.2.1.58, 4.2.1.60, 4.2.1.61
   (R)-3-Hydroxyacyl-[acyl-carrier protein] <-> H2O + But-2-enoyl-[acyl-carrier protein]  (cytosol)
   Genes: QQR33999_1

11. (3R)-3-Hydroxybutanoyl-[acyl-carrier-protein] hydro-lyase (rxn05330_c0), EC 4.2.1.59, 4.2.1.58, 4.2.1.60, 4.2.1.61
   D-3-Hydroxyhexanoyl-[acp] <-> H2O + (2E)-Hexenoyl-[acp]  (cytosol)
   Genes: QQR33138_1 or QQR33999_1 or QQR34370_1

12. (3R)-3-Hydroxypalmitoyl-[acyl-carrier-protein] hydro-lyase (rxn05332_c0), EC 4.2.1.59, 4.2.1.58, 4.2.1.60, 4.2.1.61
   R-3-hydroxypalmitoyl-acyl-carrierprotein- <-> H2O + (2E)-Hexadecenoyl-[acp]  (cytosol)
   Genes: QQR33138_1 or QQR33999_1 or QQR34370_1

13. (3R)-3-Hydroxybutanoyl-[acyl-carrier-protein] hydro-lyase (rxn05333_c0), EC 4.2.1.59, 4.2.1.58, 4.2.1.60, 4.2.1.61
   (R)-3-Hydroxydecanoyl-[acyl-carrier protein] <-> H2O + (2E)-Decenoyl-[acp]  (cytosol)
   Genes: QQR33138_1 or QQR33999_1 or QQR34370_1

14. (3R)-3-Hydroxybutanoyl-[acyl-carrier-protein] hydro-lyase (rxn05334_c0), EC 4.2.1.59, 4.2.1.58, 4.2.1.60, 4.2.1.61
   (R)-3-Hydroxyoctanoyl-[acyl-carrier protein] -> H2O + (2E)-Octenoyl-[acp]  (cytosol)
   Genes: QQR33138_1 or QQR33999_1 or QQR34370_1

15. (3R)-3-Hydroxypalmitoyl-[acyl-carrier-protein] hydro-lyase (rxn05335_c0), EC 4.2.1.59, 4.2.1.58, 4.2.1.60, 4.2.1.61
   HMA <-> H2O + (2E)-Tetradecenoyl-[acp]  (cytosol)
   Genes: QQR33138_1 or QQR33999_1 or QQR34370_1

16. Octanoyl-[acyl-carrier protein]:malonyl-[acyl-carrier-protein] C-acyltransferase (decarboxylating) (rxn05343_c0), EC 2.3.1.179, 2.3.1.41
   H+ + Octanoyl-ACP + Malonyl-acyl-carrierprotein- -> CO2 + 3-oxodecanoyl-acp + ACP  (cytosol)
   Genes: QQR33138_1 or QQR33465_1 or QQR34370_1

17. Tetradecanoyl-[acyl-carrier protein]:malonyl-[acyl-carrier-protein] C-acyltransferase (decarboxylating) (rxn05344_c0), EC 2.3.1.179, 2.3.1.41
   H+ + Myristoyl-ACP + Malonyl-acyl-carrierprotein- -> CO2 + 3-oxohexadecanoyl-acp + ACP  (cytosol)
   Genes: QQR33138_1 or QQR33465_1 or QQR34370_1

18. dodecanoyl-[acyl-carrier-protein]:malonyl-[acyl-carrier-protein] C-acyltransferase (decarboxylating) (rxn05345_c0), EC 2.3.1.179, 2.3.1.41
   H+ + Dodecanoyl-ACP + Malonyl-acyl-carrierprotein- -> CO2 + 3-oxotetradecanoyl-acp + ACP  (cytosol)
   Genes: QQR33138_1 or QQR33465_1 or QQR34370_1

19. butyryl-[acyl-carrier protein]:malonyl-[acyl-carrier-protein] C-acyltransferase (decarboxylating) (rxn05346_c0), EC 2.3.1.179, 2.3.1.41
   H+ + Butyryl-ACP + Malonyl-acyl-carrierprotein- -> CO2 + 3-Oxohexanoyl-[acp] + ACP  (cytosol)
   Genes: QQR33138_1 or QQR33465_1 or QQR34370_1

20. Decanoyl-[acyl-carrier protein]:malonyl-[acyl-carrier-protein] C-acyltransferase (decarboxylating) (rxn05348_c0), EC 2.3.1.179, 2.3.1.41
   H+ + Decanoyl-ACP + Malonyl-acyl-carrierprotein- -> CO2 + 3-oxododecanoyl-acp + ACP  (cytosol)
   Genes: QQR33138_1 or QQR33465_1 or QQR34370_1

21. hexanoyl-[acyl-carrier protein]:malonyl-[acyl-carrier-protein] C-acyltransferase (decarboxylating) (rxn05350_c0), EC 2.3.1.179, 2.3.1.41
   H+ + Hexanoyl-ACP + Malonyl-acyl-carrierprotein- -> CO2 + 3-oxooctanoyl-acp + ACP  (cytosol)
   Genes: QQR33138_1 or QQR33465_1 or QQR34370_1

22. Dodecanoyl-[acyl-carrier-protein] hydrolase (rxn06556_c0), EC 3.1.2.21
   H2O + Dodecanoyl-ACP -> H+ + ACP + ddca  (cytosol)
   Genes: QQR33034_1 or QQR34396_1

23. acyl-coenzyme A ligase (rxn09452_c0), EC 6.2.1.3
   ATP + CoA + ddca -> PPi + H+ + AMP + Lauroyl-CoA  (cytosol)

24. (3R)-3-Hydroxypalmitoyl-[acyl-carrier protein] hydro-lyase (rxn06698_c0), EC 4.2.1.59, 4.2.1.58, 4.2.1.60, 4.2.1.61
   R-3-hydroxypalmitoyl-acyl-carrierprotein- <-> H2O + 2-Hexadecenoyl-[acyl-carrier protein]  (cytosol)
   Genes: QQR33999_1

25. 3-hydroxyacyl-[acyl-carrier-protein] dehydratase (n-C12:1) (rxn07976_c0), EC 4.2.1.59, 4.2.1.58, 4.2.1.60, 4.2.1.61
   (R)-3-hydroxy-cis-dodec-5-enoyl-[acyl-carrier protein] -> H2O + trans-3-cis-5-dodecenoyl-[acyl-carrier protein]  (cytosol)
   Genes: QQR33999_1

26. 3-hydroxyacyl-[acyl-carrier-protein] dehydratase (n-C14:1) (rxn07977_c0), EC 4.2.1.59, 4.2.1.58, 4.2.1.60, 4.2.1.61
   (R)-3-hydroxy-cis-myristol-7-eoyl-[acyl-carrier protein] -> H2O + trans-3-cis-7-myristoleoyl-[acyl-carrier protein]  (cytosol)
   Genes: QQR33999_1

27. 3-hydroxyacyl-[acyl-carrier-protein] dehydratase (n-C16:1) (rxn07978_c0), EC 4.2.1.59, 4.2.1.58, 4.2.1.60, 4.2.1.61
   (R)-3-hydroxy-cis-palm-9-eoyl-[acyl-carrier protein] -> H2O + trans-3-cis-9-palmitoleoyl-[acyl-carrier protein]  (cytosol)
   Genes: QQR33999_1

28. 3-hydroxyacyl-[acyl-carrier-protein] dehydratase (n-C18:0) (rxn07979_c0), EC 4.2.1.59, 4.2.1.58, 4.2.1.60, 4.2.1.61
   R-3-Hydroxyoctadecanoyl-acyl-carrierprotein- -> H2O + trans-octadec-2-enoyl-[acyl-carrier protein]  (cytosol)
   Genes: QQR33999_1

29. 3-hydroxyacyl-[acyl-carrier-protein] dehydratase (n-C18:1) (rxn07980_c0), EC 4.2.1.59, 4.2.1.58, 4.2.1.60, 4.2.1.61
   (R)-3-hydroxy-cis-vacc-11-enoyl-[acyl-carrier protein] -> H2O + trans-3-cis-11-vacceoyl-[acyl-carrier protein]  (cytosol)
   Genes: QQR33999_1

30. 3-oxoacyl-[acyl-carrier-protein] synthase (n-C12:1) (rxn07997_c0), EC 2.3.1.179, 2.3.1.41
   H+ + Malonyl-acyl-carrierprotein- + cis-dec-3-enoyl-[acyl-carrier protein] -> CO2 + ACP + 3-oxo-cis-dodec-5-enoyl-[acyl-carrier protein]  (cytosol)
   Genes: QQR33465_1

31. 3-oxoacyl-[acyl-carrier-protein] synthase (n-C14:1) (rxn07998_c0), EC 2.3.1.179, 2.3.1.41
   H+ + Malonyl-acyl-carrierprotein- + cis-dodec-5-enoyl-[acyl-carrier protein] -> CO2 + ACP + 3-oxo-cis-myristol-7-eoyl-[acyl-carrier protein]  (cytosol)
   Genes: QQR33465_1

32. 3-oxoacyl-[acyl-carrier-protein] synthase (n-C16:1) (rxn08000_c0), EC 2.3.1.179, 2.3.1.41
   H+ + Malonyl-acyl-carrierprotein- + Tetradecenoyl-ACP -> CO2 + ACP + 3-oxo-cis-palm-9-eoyl-[acyl-carrier protein]  (cytosol)
   Genes: QQR33465_1

33. 3-oxoacyl-[acyl-carrier-protein] synthase (n-C18:0) (rxn08001_c0), EC 2.3.1.179, 2.3.1.41
   H+ + Malonyl-acyl-carrierprotein- + Palmitoyl-ACP -> CO2 + ACP + 3-Oxooctadecanoyl-[acyl-carrier protein]  (cytosol)
   Genes: QQR33465_1

34. 3-oxoacyl-[acyl-carrier-protein] synthase (n-C18:1) (rxn08002_c0), EC 2.3.1.179, 2.3.1.41
   H+ + Malonyl-acyl-carrierprotein- + Hexadecenoyl-ACP -> CO2 + ACP + 3-oxo-cis-vacc-11-enoyl-[acyl-carrier protein]  (cytosol)
   Genes: QQR33465_1

35. fatty-acyl-ACP hydrolase (rxn08433_c0), EC 3.1.2.14
   H2O + Decanoyl-ACP -> H+ + ACP + Decanoate  (cytosol)

36. fatty-acid--CoA ligase (decanoate), peroxisomal (rxn09453_c0), EC 6.2.1.3
   ATP + CoA + Decanoate -> PPi + H+ + AMP + Decanoyl-CoA  (cytosol)

37. fatty-acyl-ACP hydrolase (rxn08434_c0), EC 3.1.2.14
   H2O + Myristoyl-ACP -> H+ + ACP + Myristic acid  (cytosol)

38. acyl-coenzyme A ligase (rxn05736_c0), EC 6.2.1.3
   ATP + CoA + Myristic acid -> PPi + H+ + AMP + Myristoyl-CoA  (cytosol)

39. fatty-acyl-ACP hydrolase (rxn08438_c0), EC 3.1.2.14
   H2O + Octanoyl-ACP -> H+ + ACP + octanoate  (cytosol)

40. octanoyl-CoA ligase (rxn09444_c0), EC 6.2.1.3
   ATP + CoA + octanoate -> PPi + H+ + AMP + Octanoyl-CoA  (cytosol)

41. fatty-acid-CoA ligase (decanoate transport via vectoral Co-A coupling) (rxn08448_c0), EC 6.2.1.3
   ATP [cytosol] + CoA [cytosol] + H+ [extracellular space] + Decanoate [extracellular space] -> PPi [cytosol] + 2 H+ [cytosol] + AMP [cytosol] + Decanoyl-CoA [cytosol]

42. fatty-acid-CoA ligase (dodecanoate transport via vectoral Co-A coupling) (rxn08449_c0), EC 6.2.1.3
   ATP [cytosol] + CoA [cytosol] + H+ [extracellular space] + ddca [extracellular space] -> PPi [cytosol] + 2 H+ [cytosol] + AMP [cytosol] + Lauroyl-CoA [cytosol]

43. fatty-acid-CoA ligase (tetradecanoate transport via vectoral Co-A coupling) (rxn08450_c0), EC 6.2.1.3
   ATP [cytosol] + CoA [cytosol] + H+ [extracellular space] + Myristic acid [extracellular space] -> PPi [cytosol] + 2 H+ [cytosol] + AMP [cytosol] + Myristoyl-CoA [cytosol]

44. fatty-acid-CoA ligase (tetradecenoate transport via vectoral Co-A coupling) (rxn08451_c0), EC 6.2.1.3
   ATP [cytosol] + CoA [cytosol] + H+ [extracellular space] + tetradecenoate [extracellular space] -> PPi [cytosol] + H+ [cytosol] + AMP [cytosol] + Tetradecenoyl-CoA [cytosol]

45. fatty-acid-CoA ligase (hexadecanoate transport via vectoral Co-A coupling) (rxn08452_c0), EC 6.2.1.3
   ATP [cytosol] + CoA [cytosol] + H+ [extracellular space] + Palmitate [extracellular space] -> PPi [cytosol] + 2 H+ [cytosol] + AMP [cytosol] + Palmitoyl-CoA [cytosol]

46. fatty-acid-CoA ligase (hexadecenoate transport via vectoral Co-A coupling) (rxn08453_c0), EC 6.2.1.3
   ATP [cytosol] + CoA [cytosol] + H+ [extracellular space] + hexadecenoate [extracellular space] -> PPi [cytosol] + H+ [cytosol] + AMP [cytosol] + Hexadecenoyl-CoA [cytosol]

47. fatty-acid-CoA ligase (octadecanoate transport via vectoral Co-A coupling) (rxn08454_c0), EC 6.2.1.3
   ATP [cytosol] + CoA [cytosol] + H+ [extracellular space] + ocdca [extracellular space] -> PPi [cytosol] + 2 H+ [cytosol] + AMP [cytosol] + strcoa [cytosol]

48. fatty-acid-CoA ligase (octadecenoate transport via vectoral Co-A coupling) (rxn08455_c0), EC 6.2.1.3
   ATP [cytosol] + CoA [cytosol] + H+ [extracellular space] + octadecenoate [extracellular space] -> PPi [cytosol] + H+ [cytosol] + AMP [cytosol] + Octadecenoyl-CoA [cytosol]

49. fatty-acid-CoA ligase (hexanoate transport via vectoral Co-A coupling) (rxn08456_c0), EC 6.2.1.3
   ATP [cytosol] + CoA [cytosol] + H+ [extracellular space] + Hexanoate [extracellular space] -> PPi [cytosol] + 2 H+ [cytosol] + AMP [cytosol] + Hexanoyl-CoA [cytosol]

50. fatty-acid-CoA ligase (octanoate transport via vectoral Co-A coupling) (rxn08457_c0), EC 6.2.1.3
   ATP [cytosol] + CoA [cytosol] + H+ [extracellular space] + octanoate [extracellular space] -> PPi [cytosol] + 2 H+ [cytosol] + AMP [cytosol] + Octanoyl-CoA [cytosol]

51. fatty-acid--CoA ligase (octadecynoate) (rxn09447_c0), EC 6.2.1.3
   ATP + CoA + octadecynoate -> PPi + AMP + Octadecynoyl-CoA  (cytosol)

52. fatty-acyl-ACP hydrolase (rxn09456_c0), EC 3.1.2.14
   H2O + Octadecanoyl-ACP -> H+ + ACP + ocdca  (cytosol)

53. acyl-coenzyme A ligase (rxn09449_c0), EC 6.2.1.3
   ATP + CoA + ocdca -> PPi + H+ + AMP + strcoa  (cytosol)

54. fatty-acid--CoA ligase (Iso-C16:1) (rxn10019_c0), EC 6.2.1.3
   ATP + CoA + Fatty acid (Iso-C16:1) <-> PPi + H+ + AMP + Iso-C16:1 CoA  (cytosol)

55. fatty-acid--CoA ligase (anteiso-C17:1) (rxn10020_c0), EC 6.2.1.3
   ATP + CoA + Fatty acid (Anteiso-C17:1) <-> PPi + H+ + AMP + Anteiso-C17:1 CoA  (cytosol)

56. fatty-acid--CoA ligase (Iso-C17:1) (rxn10021_c0), EC 6.2.1.3
   ATP + CoA + Fatty acid (Iso-C17:1) <-> PPi + H+ + AMP + Iso-C17:1 CoA  (cytosol)

57. fatty-acid--CoA ligase (Iso-C14:0) (rxn10404_c0), EC 6.2.1.3
   ATP + CoA + fa1 -> PPi + AMP + Iso-C14:0 CoA  (cytosol)

58. fatty-acid--CoA ligase (anteiso-C15:0) (rxn10405_c0), EC 6.2.1.3
   ATP + CoA + fa4 -> PPi + AMP + Anteiso-C15:0 CoA  (cytosol)

59. fatty-acid--CoA ligase (Iso-C15:0) (rxn10406_c0), EC 6.2.1.3
   ATP + CoA + fa3 -> PPi + AMP + Iso-C15:0 CoA  (cytosol)

60. fatty-acid--CoA ligase (Iso-C16:0) (rxn10407_c0), EC 6.2.1.3
   ATP + CoA + fa6 -> PPi + AMP + Iso-C16:0 CoA  (cytosol)

61. fatty-acid--CoA ligase (Iso-C17:0) (rxn10409_c0), EC 6.2.1.3
   ATP + CoA + fa11 -> PPi + AMP + Iso-C17:0 CoA  (cytosol)

62. acyl coa transferase (c18:1(c9)) (rxn12282_c0), EC 6.2.1.3
   ATP + CoA + Oleate -> PPi + H+ + AMP + cis-octadec-9-enoyl-coa  (cytosol)

63. b-ketoacyl synthetase (Iso-C14:0) (rxn13667_c0), EC 2.3.1.179, 2.3.1.41
   12 H+ + 8 NADPH + 4 Malonyl-acyl-carrierprotein- + Iso-C6:0 ACP -> 4 H2O + 4 CO2 + 8 NADP + 4 ACP + Iso-C14:0 ACP  (cytosol)
   Genes: QQR33465_1

64. b-ketoacyl synthetase (Iso-C15:0) (rxn13668_c0), EC 2.3.1.179, 2.3.1.41
   12 H+ + 8 NADPH + 4 Malonyl-acyl-carrierprotein- + Iso-C7:0 ACP -> 4 H2O + 4 CO2 + 8 NADP + 4 ACP + iso-C15:0 ACP  (cytosol)
   Genes: QQR33465_1

65. b-ketoacyl synthetase (C15:0) (rxn13669_c0), EC 2.3.1.179, 2.3.1.41
   15 H+ + 10 NADPH + 5 Malonyl-acyl-carrierprotein- + Fatty Acid (n-C5:0 ACP) -> 5 H2O + 5 CO2 + 10 NADP + 5 ACP + pentadecanoyl-ACP (n-C15:0ACP)  (cytosol)
   Genes: QQR33465_1

66. b-ketoacyl synthetase (Iso-C16:0) (rxn13671_c0), EC 2.3.1.179, 2.3.1.41
   15 H+ + 10 NADPH + 5 Malonyl-acyl-carrierprotein- + Iso-C6:0 ACP -> 5 H2O + 5 CO2 + 10 NADP + 5 ACP + Iso-C16:0 ACP  (cytosol)
   Genes: QQR33465_1

67. b-ketoacyl synthetase (C17:0) (rxn13673_c0), EC 2.3.1.179, 2.3.1.41
   18 H+ + 12 NADPH + 6 Malonyl-acyl-carrierprotein- + Fatty Acid (n-C5:0 ACP) -> 6 H2O + 6 CO2 + 12 NADP + 6 ACP + heptadecanoyl-ACP (n-C17:0ACP)  (cytosol)
   Genes: QQR33465_1

68. MALONYL-ACPDECARBOX-RXN (rxn27984_c0), EC 2.3.1.179, 2.3.1.41
   H+ + Malonyl-acyl-carrierprotein- -> CO2 + Acetyl-ACP  (cytosol)
   Genes: QQR33465_1

69. Acyl-[acyl-carrier-protein]:malonyl-[acyl-carrier-protein] C-acyltransferase (decarboxylating) (rxn05347_c0), EC 2.3.1.179, 2.3.1.41
   H+ + Malonyl-acyl-carrierprotein- + Acetyl-ACP -> CO2 + Acetoacetyl-ACP + ACP  (cytosol)
   Genes: QQR33138_1 or QQR33465_1 or QQR34370_1

70. RXN-9548 (rxn34724_c0), EC 3.1.2.14
   H2O + Stearoyl-[acyl-carrier protein] -> H+ + ACP + ocdca  (cytosol)